AGORA 1.03 Haemophilus haemolyticus M19501, a genome-scale metabolic model of Haemophilus haemolyticus M19501: subsystems with one or two reactions

- 4-hydroxybenzoate + H+ <-> CO2 + Phenol in the cytosol. 4 hydroxybenzoate carboxy lyase phenol forming, encoded by g.23309.CDS.379.
Subsystem: Aminobenzoate degradation

- 4-Aminobutanal + H2O + NAD+ -> 4-Aminobutanoate + 2 H+ + NADH in the cytosol. Aminobutyraldehyde Dehydrogenase (EC 1.2.1.-, 1.2.1.19, 1.2.1.3), encoded by g.23309.CDS.449 or g.23309.CDS.1276.
Subsystem: beta-Alanine metabolism

- Fe2+ + Protoporphyrin -> 2 H+ + Protoheme in the cytosol. Ferrochelatase, Cytosol, encoded by g.23309.CDS.529.
Subsystem: Heme synthesis

- dTTP + D-Glucose 1-phosphate + H+ -> dTDP-glucose(2-) + Diphosphate in the cytosol. Glucose-1-Phosphate Thymidylyltransferase (EC 2.7.7.24), encoded by unknown gene.
- dTDP-glucose(2-) -> dTDP-4-dehydro-6-deoxy-alpha-D-glucose(2-) + H2O in the cytosol. DTDPglucose 4, 6-Dehydratase (EC 4.2.1.46), encoded by g.23309.CDS.663.
Subsystem: Nucleotide sugar metabolism

- D-Galactarate -> 5-Dehydro-4-deoxy-D-glucarate + H2O in the cytosol. galactarate dehydratase (EC 4.2.1.42), encoded by g.23309.CDS.663.
Subsystem: Ascorbate and aldarate metabolism

- ATP + L-glutamate(1-) + tRNA (Glu) -> AMP + L-Glutamyl-tRNA(Glu) + Diphosphate in the cytosol. Glutamyl-tRNA synthetase (EC 6.1.1, 6.1.1.17, 6.1.1.24), encoded by g.23309.CDS.1490.
Subsystem: tRNA Charging

- CO2 + H2O <-> H+ + Bicarbonate in the cytosol. Carboxylic Acid Dissociation, encoded by g.23309.CDS.1107.
- Hydrogen peroxide + methanol -> formaldehyde + 2 H2O in the cytosol. Peroxidase (Multiple Substrates) (EC 1.11.1.21, 1.11.1.6, 1.11.1.7), encoded by g.23309.CDS.1364.
Subsystem: Miscellaneous

- H2O + Diphosphate -> H+ + 2 phosphate in the cytosol. Inorganic Diphosphatase (EC 3.6.1.1), encoded by g.23309.CDS.282.
Subsystem: Oxidative phosphorylation

- NADP+ + Protein dithiol <-> H+ + NADPH + Protein disulfide in the cytosol. NADPH protein-disulfide oxidoreductase, encoded by g.23309.CDS.596.
- H2O + Peptide-L-methionine + Oxidized thioredoxin <-> Peptide-L-methionine (R)-S-oxide + Reduced thioredoxin in the cytosol. Peptide-methionine thioredoxin-disulfide S-oxidoreductase, encoded by g.23309.CDS.1312.
Subsystem: Others

- ATP + Lipoate <-> lipoyl-AMP(1-) + Diphosphate in the cytosol. RE1944 (EC 2.7.7.63, 6.3.1.20), encoded by g.23309.CDS.370.
Subsystem: Lipoate metabolism

- ATP + H2O + Selenide -> AMP + phosphate + Selenophosphate in the cytosol. Selenophosphate Synthase (EC 2.7.9.3), encoded by g.23309.CDS.725.
Subsystem: Selenoamino acid metabolism

- 3beta-hydroxyandrost-5-en-17-one 3-sulfate(1-) + H2O -> 3beta-hydroxyandrost-5-en-17-one + H+ + sulfate in the cytosol. Steryl-Sulfatase (EC 3.1.6.2), encoded by g.23309.CDS.1501.
Subsystem: Steroid metabolism

- ATP + D-glycerate -> 3-Phospho-D-glycerate + ADP + H+ in the cytosol. ATP:(R)-Glycerate 3-Phosphotransferase Ec:2.7.1.31, encoded by g.23309.CDS.153.
Subsystem: Unassigned

- N-[(R)-pantothenoyl]-L-cysteinate + ATP <-> N-((R)-4-Phosphopantothenoyl)-L-cysteine + ADP + H+ in the cytosol. ATP:Pantothenate 4-Phosphotransferase (EC 2.7.1.33), encoded by g.23309.CDS.1579.
Subsystem: CoA catabolism